# Viral life cycle - HIV-1 - Sphingobium sp. EP60837
KEGG pathway sphb03250
Organism: Sphingobium sp. EP60837 (Prokaryotes > Bacteria > Alphaproteobacteria > Sphingobium)
Projected from a reference pathway through KEGG orthologs, so not all of it need apply to this organism.
Class: Genetic Information Processing > Information processing in viruses

Genes
  ppiA (EP837_01071): Peptidylprolyl isomerase [K03767; EC 5.2.1.8]
  EP837_01790: Peptidylprolyl isomerase [K03767; EC 5.2.1.8]
